Pseudomonas_aeruginosa_F5677_SEED_model (liaochen1988/Source_code_for_Pseudomonas_Metabolomics_Paper): Zeatin biosynthesis
Organism: Pseudomonas aeruginosa
3 reactions and 2 genes.
The model file names no subsystems; reactions are grouped by the subsystem or pathway that their identifiers have in BiGG, VMH, KEGG or MetaCyc, so a group may be only a fragment of its pathway.

- UDP-xylose + Zeatin ⇌ UDP + O-beta-D-Xyloxylzeatin in the cytosol_0. UDP-D-xylose:zeatin O-beta-D-xylosyltransferase (EC 2.4.2.40), encoded by fig|287.6612.peg.2162.
- ATP + DMAPP ⇌ PPi + H+ + Isopentenyl-ATP in the cytosol_0. 2-Isopentenyl-diphosphate:ATP delta2-isopentenyltransferase (EC 2.5.1.-, 2.5.1.112), encoded by fig|287.6612.peg.5440.
- ADP + DMAPP ⇌ PPi + H+ + Isopentenyl-ADP in the cytosol_0. 2-Isopentenyl-diphosphate:ADP delta2-isopentenyltransferase (EC 2.5.1.-, 2.5.1.112), encoded by fig|287.6612.peg.5440.

Genes: fig|287.6612.peg.2162, fig|287.6612.peg.5440